One subsystem of EMBL GEMs Staphylococcus equorum KS1039, a genome-scale metabolic model of Staphylococcus equorum KS1039: 3 reactions and 3 genes.
The model file names no subsystems; reactions are grouped by the subsystem or pathway that their identifiers have in BiGG, VMH, KEGG or MetaCyc, so a group may be only a fragment of its pathway.

- ATP + Deoxyadenosine → ADP + DAMP + H+ in the cytosol. Deoxyadenosine kinase (EC 2.7.1.76), encoded by I6I25_RS09540 [WP_021339560_1].
- ATP + Deoxyguanosine → ADP + DGMP + H+ in the cytosol. Deoxyguanosine kinase (EC 2.7.1.113, 2.7.1.145, 2.7.1.74), encoded by WP_046465049.1.
- ATP + IDP → ADP + ITP in the cytosol. Nucleoside diphosphate kinase  ATPIDP (EC 2.7.4.6), encoded by WP_002507569.1.

Subsystem: Purine metabolism